protocatechuate degradation I (meta-cleavage pathway) in an organism or community that the file does not name
Subsystem of GCA_040096145.1 (dienerlab/2026_strain_course), a genome-scale metabolic model of an organism or community that the file does not name. It holds 5 reactions and 14 genes.

1. oxaloacetate carboxy-lyase (pyruvate-forming) (rxn00162_c0), EC 1.1.1.40
   H+ + Oxaloacetate → CO2 + Pyruvate  (cytosol)
   Genes: JBBMFH010000013_1_64 or JBBMFH010000020_1_23 or JBBMFH010000025_1_39

2. D-4-Hydroxy-2-oxoglutarate glyoxylate-lyase (rxn15044_c0), EC 4.1.2.55, 4.1.2.14
   (2R)-2-hydroxy-4-oxopentanedioate ⇌ Pyruvate + Glyoxalate  (cytosol)
   Genes: JBBMFH010000010_1_29 or JBBMFH010000013_1_64

3. 2-Hydroxyethylenedicarboxylate carboxy-lyase (pyruvate-forming) (rxn00164_c0), EC 4.1.1.112
   H+ + enol-Oxaloacetate → CO2 + Pyruvate  (cytosol)
   Genes: JBBMFH010000013_1_64

4. methyloxaloacetate carboxy-lyase (2-oxobutanoate-forming) (rxn00736_c0), EC 4.1.1.112
   H+ + Methyloxaloacetate → CO2 + 2-Oxobutyrate  (cytosol)
   Genes: JBBMFH010000013_1_64

5. 5-carboxymethyl-2-hydroxymuconic-semialdehyde:NAD+ oxidoreductase (rxn03055_c0), EC 1.2.1.60
   H2O + NAD + 5-Carboxymethyl-2-hydroxymuconic semialdehyde ⇌ 2 H+ + NADH + 5-Carboxymethyl-2-hydroxymuconate  (cytosol)
   Genes: JBBMFH010000007_1_132 or JBBMFH010000012_1_32 or JBBMFH010000012_1_91 or JBBMFH010000016_1_84 or JBBMFH010000017_1_39 or JBBMFH010000024_1_24 or JBBMFH010000029_1_24 or JBBMFH010000029_1_8 or JBBMFH010000035_1_39 or JBBMFH010000042_1_10

Genes: JBBMFH010000013_1_64, JBBMFH010000020_1_23, JBBMFH010000025_1_39, JBBMFH010000007_1_132, JBBMFH010000012_1_32, JBBMFH010000012_1_91, JBBMFH010000016_1_84, JBBMFH010000017_1_39, JBBMFH010000024_1_24, JBBMFH010000029_1_24, JBBMFH010000029_1_8, JBBMFH010000035_1_39, JBBMFH010000042_1_10, JBBMFH010000010_1_29